TBE6-bin-10_model_KBase_model (celawson87/reverseEcology): Steroid biosynthesis
Organism: an organism or community that the file does not name
3 reactions and 2 genes.
The model file names no subsystems; reactions are grouped by the subsystem or pathway that their identifiers have in BiGG, VMH, KEGG or MetaCyc, so a group may be only a fragment of its pathway.

reaction | equation | compartment | EC | gene rule | PMID
rxn07312_c0: rxn07312 | S-Adenosyl-L-methionine + Cycloartenol <-> S-Adenosyl-homocysteine + H+ + 24-Methylenecycloartanol | cytosol_0 | 2.1.1.41 | TBE6-bin-10.genome.CDS.5803 | -
rxn03063_c0: S-Adenosyl-L-methionine:zymosterol C-methyltransferase | S-Adenosyl-L-methionine + Zymosterol <-> S-Adenosyl-homocysteine + H+ + Fecosterol | cytosol_0 | 2.1.1.41 | TBE6-bin-10.genome.CDS.5803 | -
rxn01066_c0: cholesterol ester acylhydrolase | H2O + Cholesterol ester <-> Carboxylic acid + H+ + Cholesterol | cytosol_0 | 3.1.1.13 | TBE6-bin-10.genome.CDS.4669 | -

Genes: TBE6-bin-10.genome.CDS.5803, TBE6-bin-10.genome.CDS.4669